Pentose phosphate pathway in an organism or community that the file does not name
Subsystem of SRR9220042.asm1 (Gibbons-Lab/2021_microbiome_course_data), a genome-scale metabolic model of an organism or community that the file does not name. It holds 15 reactions and 27 genes.
The model file names no subsystems; reactions are grouped by the subsystem or pathway that their identifiers have in BiGG, VMH, KEGG or MetaCyc, so a group may be only a fragment of its pathway.

1. Glucose 6-phosphate dehydrogenase (G6PDH2r), EC 1.1.1.363, 1.1.1.49
   D-Glucose 6-phosphate + NADP+ <-> 6-phospho-D-glucono-1,5-lactone + H+ + NADPH  (cytosol)
   Genes: k141_177_34
   Rhea 15841, 15842; KEGG R00835; MetaNetX MNXR99907

2. 6-phosphogluconolactonase (PGL), EC 3.1.1.31
   6-phospho-D-glucono-1,5-lactone + H2O -> 6-Phospho-D-gluconate + H+  (cytosol)
   Genes: k141_177_34 or k141_288_32 or k141_311_54
   Rhea 12556, 12557; KEGG R02035; MetaNetX MNXR102539

3. 6-phosphogluconate dehydratase (EDD), EC 4.2.1.12
   6-Phospho-D-gluconate -> 2-Dehydro-3-deoxy-D-gluconate 6-phosphate + H2O  (cytosol)
   Genes: k141_129_7 or k141_177_33 or k141_78_45
   Rhea 17277, 17278; KEGG R02036; MetaNetX MNXR97898

4. 2-dehydro-3-deoxy-phosphogluconate aldolase (EDA), EC 4.1.2.14, 4.1.2.55
   2-Dehydro-3-deoxy-D-gluconate 6-phosphate -> Glyceraldehyde 3-phosphate + Pyruvate  (cytosol)
   Genes: k141_177_32 or k141_231_16
   Rhea 17089, 17090; KEGG R05605; MetaNetX MNXR97897

5. Transaldolase (TALA), EC 2.2.1.2
   Glyceraldehyde 3-phosphate + Sedoheptulose 7-phosphate <-> D-Erythrose 4-phosphate + D-Fructose 6-phosphate  (cytosol)
   Genes: k141_0_52 or k141_135_5 or k141_89_2
   Rhea 17053, 17054; KEGG R01827; MetaNetX MNXR104715

6. Sedoheptulose 1,7-bisphosphate D-glyceraldehyde-3-phosphate-lyase (FBA3), EC 4.1.2.13
   Sedoheptulose 1,7-bisphosphate <-> Dihydroxyacetone phosphate + D-Erythrose 4-phosphate  (cytosol)
   Genes: k141_150_13 or k141_242_3 or k141_267_41 or k141_310_7
   Rhea 30167, 30168; KEGG R01829; MetaNetX MNXR99461

7. Transketolase (TKT2), EC 2.2.1.1
   D-Erythrose 4-phosphate + D-Xylulose 5-phosphate <-> D-Fructose 6-phosphate + Glyceraldehyde 3-phosphate  (cytosol)
   Genes: k141_10_43 or k141_135_6
   Rhea 27626, 27627; KEGG R01830; MetaNetX MNXR104869

8. Transketolase (TKT1), EC 2.2.1.1
   Alpha-D-Ribose 5-phosphate + D-Xylulose 5-phosphate <-> Glyceraldehyde 3-phosphate + Sedoheptulose 7-phosphate  (cytosol)
   Genes: k141_10_43 or k141_135_6
   MetaNetX MNXR104868

9. Phosphofructokinase (s7p) (PFK_3), EC 2.7.1.11
   ATP + Sedoheptulose 7-phosphate -> ADP + H+ + Sedoheptulose 1,7-bisphosphate  (cytosol)
   Genes: k141_0_18
   Rhea 31443, 31444; KEGG R01843; MetaNetX MNXR102510

10. Sedoheptulose-bisphosphatase (SBP), EC 3.1.3.11, 3.1.3.37
   H2O + Sedoheptulose 1,7-bisphosphate -> Phosphate + Sedoheptulose 7-phosphate  (cytosol)
   Genes: k141_0_27
   Rhea 17461, 17462; KEGG R01845; MetaNetX MNXR104279

11. Phosphogluconate dehydrogenase (GND), EC 1.1.1.351, 1.1.1.44
   6-Phospho-D-gluconate + NADP+ -> CO2 + NADPH + D-Ribulose 5-phosphate  (cytosol)
   Genes: k141_131_61 or k141_267_27
   Rhea 10116, 10117; KEGG R01528; MetaNetX MNXR100389

12. Ribulose 5-phosphate 3-epimerase (RPE), EC 5.1.3.1
   D-Ribulose 5-phosphate <-> D-Xylulose 5-phosphate  (cytosol)
   Genes: k141_301_171 or k141_301_43 or k141_45_116
   Rhea 13677, 13678; KEGG R01529; MetaNetX MNXR104083

13. Ribose-5-phosphate isomerase (RPI), EC 5.3.1.6
   Alpha-D-Ribose 5-phosphate <-> D-Ribulose 5-phosphate  (cytosol)
   Genes: k141_45_110 or k141_51_13
   MetaNetX MNXR104084

14. Glucose 6 phosphate isomerase (G6PI), EC 5.1.3.15, 5.3.1.9
   D-Glucose 6-phosphate <-> Beta D glucose 6 phosphate  (cytosol)
   Genes: k141_248_2
   MetaNetX MNXR99909

15. Beta-D-Glucose-6-phosphate NADP+ 1-oxoreductase (G6PBDH), EC 1.1.1.363, 1.1.1.49
   Beta D glucose 6 phosphate + NADP+ -> 6-phospho-D-glucono-1,5-lactone + H+ + NADPH  (cytosol)
   Genes: k141_177_34
   KEGG R02736; MetaNetX MNXR99903